A KEGG organism pathway
Organism: Corynebacterium testudinoris (Prokaryotes > Bacteria > Actinomycetota > Corynebacterium) (part 1 of 2)
Genes are placed on KEGG's reference pathway by orthology. The organism may not use every step.

[Reaction sequence 1]
1. beta-D-Glucose 6-phosphate <=> D-Glucono-1,5-lactone 6-phosphate. beta-D-Glucose 6-phosphate + NADP+ <=> D-Glucono-1,5-lactone 6-phosphate + NADPH + H+ (R02736, EC 1.1.1.363, 1.1.1.49). Catalysed by glucose-6-phosphate 1-dehydrogenase: zwf (CTEST_07065). Alternatively: beta-D-Glucose 6-phosphate + NAD+ <=> D-Glucono-1,5-lactone 6-phosphate + NADH + H+ (R10907, EC 1.1.1.363). Catalysed by glucose-6-phosphate 1-dehydrogenase: zwf.
2. D-Glucono-1,5-lactone 6-phosphate <=> 6-Phospho-D-gluconate. D-Glucono-1,5-lactone 6-phosphate + H2O <=> 6-Phospho-D-gluconate (R02035, EC 3.1.1.31). Catalysed by 6-phosphogluconolactonase: pgl (CTEST_07075).
3. 6-Phospho-D-gluconate <=> D-Ribulose 5-phosphate. 6-Phospho-D-gluconate + NADP+ <=> D-Ribulose 5-phosphate + CO2 + NADPH + H+ (R01528, EC 1.1.1.44). Catalysed by 6-phosphogluconate dehydrogenase: CTEST_06435. Alternatively: 6-Phospho-D-gluconate + NAD+ <=> D-Ribulose 5-phosphate + CO2 + NADH + H+ (R10221, EC 1.1.1.343). Catalysed by 6-phosphogluconate dehydrogenase: CTEST_06435.
4. D-Ribulose 5-phosphate <=> D-Xylulose 5-phosphate (R01529, EC 5.1.3.1). Catalysed by ribulose-phosphate 3-epimerase: rpe (CTEST_07155).
5. From the product of step 3: D-Ribulose 5-phosphate <=> D-Ribose 5-phosphate. D-Ribose 5-phosphate <=> D-Ribulose 5-phosphate (R01056, EC 5.3.1.6). Catalysed by ribose 5-phosphate isomerase B: rpiB (CTEST_10330).
6. D-Ribose 5-phosphate + D-Xylulose 5-phosphate <=> Sedoheptulose 7-phosphate + D-Glyceraldehyde 3-phosphate. Sedoheptulose 7-phosphate + D-Glyceraldehyde 3-phosphate <=> D-Ribose 5-phosphate + D-Xylulose 5-phosphate (R01641, EC 2.2.1.1). Catalysed by transketolase: tkt (CTEST_07055).
7. Sedoheptulose 7-phosphate + D-Glyceraldehyde 3-phosphate <=> D-Erythrose 4-phosphate + D-Fructose 6-phosphate (R08575, EC 2.2.1.2). Catalysed by transaldolase: tal (CTEST_07060).
8. D-Erythrose 4-phosphate + D-Xylulose 5-phosphate <=> D-Fructose 6-phosphate + D-Glyceraldehyde 3-phosphate. D-Fructose 6-phosphate + D-Glyceraldehyde 3-phosphate <=> D-Erythrose 4-phosphate + D-Xylulose 5-phosphate (R01067, EC 2.2.1.1). Catalysed by transketolase: tkt.
9. D-Fructose 6-phosphate <=> alpha-D-Glucose 6-phosphate. alpha-D-Glucose 6-phosphate <=> D-Fructose 6-phosphate (R13199, EC 5.3.1.9). Catalysed by glucose-6-phosphate isomerase: pgi (CTEST_03650).
10. alpha-D-Glucose 6-phosphate <=> beta-D-Glucose 6-phosphate (R02739, EC 5.1.3.15, 5.3.1.9). Catalysed by glucose-6-phosphate 1-epimerase: CTEST_09745; glucose-6-phosphate isomerase: pgi.

[Reaction sequence 2 (genes listed for only part of it)]
1. Oxaloacetate + Propanoyl-CoA <=> 2-Methylcitrate. 2-Methylcitrate + CoA <=> Propanoyl-CoA + Oxaloacetate + H2O (R00931, EC 2.3.3.5). Catalysed by 2-methylcitrate synthase: prpC2 (CTEST_02785).
2. 2-Methylcitrate <=> 2-Methyl-trans-aconitate. Reaction R11263. No gene is listed for this step.
3. 2-Methyl-trans-aconitate <=> (Z)-But-2-ene-1,2,3-tricarboxylate. Reaction R11264. No gene is listed for this step.
Alternative to steps 2-3: 2-Methylcitrate <=> (Z)-But-2-ene-1,2,3-tricarboxylate. 2-Methylcitrate <=> (Z)-But-2-ene-1,2,3-tricarboxylate + H2O (R04424, EC 4.2.1.79). Catalysed by 2-methylcitrate dehydratase: prpD2 (CTEST_02775).
4. (Z)-But-2-ene-1,2,3-tricarboxylate <=> (2S,3R)-3-Hydroxybutane-1,2,3-tricarboxylate. (2S,3R)-3-Hydroxybutane-1,2,3-tricarboxylate <=> (Z)-But-2-ene-1,2,3-tricarboxylate + H2O (R04425, EC 4.2.1.99). Catalysed by aconitate hydratase A / 2-methylisocitrate dehydratase: acn (CTEST_06930), CTEST_13030.
5. (2S,3R)-3-Hydroxybutane-1,2,3-tricarboxylate <=> Succinate. (2S,3R)-3-Hydroxybutane-1,2,3-tricarboxylate <=> Pyruvate + Succinate (R00409, EC 4.1.3.30). Catalysed by isocitrate/methylisocitrate lyase: aceA (CTEST_04035); methylisocitrate lyase: prpB2 (CTEST_02780).
6. Succinate <=> Fumarate. Quinone + Succinate <=> Hydroquinone + Fumarate (R02164, EC 1.3.5.1). Catalysed by succinate dehydrogenase flavoprotein subunit: sdhA (CTEST_01460); succinate dehydrogenase iron-sulfur subunit: CTEST_01465; succinate dehydrogenase cytochrome b subunit: CTEST_01455.
7. Fumarate <=> (S)-Malate. (S)-Malate <=> Fumarate + H2O (R01082, EC 4.2.1.2). Catalysed by fumarate hydratase, class II: fumC (CTEST_04420).
8. (S)-Malate <=> Oxaloacetate. (S)-Malate + NAD+ <=> Oxaloacetate + NADH + H+ (R00342, EC 1.1.1.37). Catalysed by malate dehydrogenase: mdh (CTEST_09965). Alternatively: (S)-Malate + Quinone <=> Oxaloacetate + Hydroquinone (R00361, EC 1.1.5.4). Catalysed by malate dehydrogenase (quinone): mqo (CTEST_08180).

[Reaction sequence 3]
1. Acetyl-CoA <=> Acetyl phosphate. Acetyl-CoA + Orthophosphate <=> CoA + Acetyl phosphate (R00230, EC 2.3.1.8). Catalysed by phosphate acetyltransferase: pta (CTEST_11915).
2. Acetyl phosphate <=> Acetate. ATP + Acetate <=> ADP + Acetyl phosphate (R00315, EC 2.7.2.1). Catalysed by acetate kinase: ackA (CTEST_11910).

[Reaction sequence 4 (genes listed for only part of it)]
1. CO2 + D-Ribulose 1,5-bisphosphate <=> 3-Phospho-D-glycerate. Reaction R00024. No gene is listed for this step.
2. 3-Phospho-D-glycerate <=> 3-Phospho-D-glyceroyl phosphate. ATP + 3-Phospho-D-glycerate <=> ADP + 3-Phospho-D-glyceroyl phosphate (R01512, EC 2.7.2.3). Catalysed by phosphoglycerate kinase: pgk (CTEST_07100).
3. 3-Phospho-D-glyceroyl phosphate <=> D-Glyceraldehyde 3-phosphate. D-Glyceraldehyde 3-phosphate + Orthophosphate + NAD+ <=> 3-Phospho-D-glyceroyl phosphate + NADH + H+ (R01061, EC 1.2.1.12). Catalysed by glyceraldehyde 3-phosphate dehydrogenase (phosphorylating): gapB (CTEST_04130), gap (CTEST_07105).
4. D-Glyceraldehyde 3-phosphate <=> Glycerone phosphate (R01015, EC 5.3.1.1). Catalysed by triosephosphate isomerase (TIM): tpiA (CTEST_07095).
5. D-Glyceraldehyde 3-phosphate + Glycerone phosphate <=> D-Fructose 1,6-bisphosphate. D-Fructose 1,6-bisphosphate <=> Glycerone phosphate + D-Glyceraldehyde 3-phosphate (R01068, EC 4.1.2.13). Catalysed by fructose-bisphosphate aldolase, class II: fba (CTEST_11955).
6. D-Fructose 1,6-bisphosphate <=> D-Fructose 6-phosphate. D-Fructose 1,6-bisphosphate + H2O <=> D-Fructose 6-phosphate + Orthophosphate (R00762, EC 3.1.3.11). Catalysed by fructose-1,6-bisphosphatase II: glpX (CTEST_04425).
7. D-Fructose 6-phosphate + D-Glyceraldehyde 3-phosphate <=> D-Erythrose 4-phosphate + D-Xylulose 5-phosphate. Reaction R01067 (tkt), as in step 8 of reaction sequence 1.
8. D-Erythrose 4-phosphate + Glycerone phosphate <=> Sedoheptulose 1,7-bisphosphate. Sedoheptulose 1,7-bisphosphate <=> Glycerone phosphate + D-Erythrose 4-phosphate (R01829, EC 4.1.2.13). Catalysed by fructose-bisphosphate aldolase, class II: fba.
9. From the product of step 7: D-Erythrose 4-phosphate + D-Fructose 6-phosphate <=> Sedoheptulose 7-phosphate + D-Glyceraldehyde 3-phosphate. Reaction R08575 (tal), as in step 7 of reaction sequence 1.
10. From the product of step 8: Sedoheptulose 1,7-bisphosphate <=> Sedoheptulose 7-phosphate. Reaction R01845. No gene is listed for this step.
11. Sedoheptulose 7-phosphate + D-Glyceraldehyde 3-phosphate <=> D-Ribose 5-phosphate + D-Xylulose 5-phosphate. Reaction R01641 (tkt), as in step 6 of reaction sequence 1.
12. D-Ribose 5-phosphate <=> D-Ribulose 5-phosphate. Reaction R01056 (rpiB), as in step 5 of reaction sequence 1.
13. From the product of step 11: D-Xylulose 5-phosphate <=> D-Ribulose 5-phosphate. Reaction R01529 (rpe), as in step 4 of reaction sequence 1.
14. D-Ribulose 5-phosphate <=> D-Ribulose 1,5-bisphosphate. Reaction R01523. No gene is listed for this step.

[Reaction sequence 5 (genes listed for only part of it)]
1. Acetyl-CoA <=> Pyruvate. Reaction R01196 or R10866. No gene is listed for this step.
2. Pyruvate <=> Phosphoenolpyruvate. Reaction R00199 or R00206. No gene is listed for this step.
3. Phosphoenolpyruvate <=> Oxaloacetate. Orthophosphate + Oxaloacetate <=> H2O + Phosphoenolpyruvate + CO2 (R00345, EC 4.1.1.31). Catalysed by phosphoenolpyruvate carboxylase: ppc (CTEST_07090).
Alternative to steps 2-3: Pyruvate <=> Oxaloacetate. ATP + Pyruvate + HCO3- <=> ADP + Orthophosphate + Oxaloacetate (R00344, EC 6.4.1.1). Catalysed by pyruvate carboxylase: Pc (CTEST_02790).
4. Oxaloacetate <=> (S)-Malate. Reaction R00342 (mdh), as in step 8 of reaction sequence 2.
5. (S)-Malate <=> Fumarate. Reaction R01082 (fumC), as in step 7 of reaction sequence 2.
6. Fumarate <=> Succinate. Reaction R02164 (sdhA, CTEST_01465, CTEST_01455), as in step 6 of reaction sequence 2.
7. Succinate <=> Succinyl-CoA. Reaction R00405. No gene is listed for this step.
8. Succinyl-CoA <=> 2-Oxoglutarate. Reaction R01197. No gene is listed for this step.
9. 2-Oxoglutarate <=> Isocitrate. Isocitrate + NADP+ <=> 2-Oxoglutarate + CO2 + NADPH + H+ (R00267, EC 1.1.1.42). Catalysed by isocitrate dehydrogenase: icd (CTEST_02655).
10. Isocitrate <=> cis-Aconitate. Isocitrate <=> cis-Aconitate + H2O (R01900, EC 4.2.1.3). Catalysed by aconitate hydratase A / 2-methylisocitrate dehydratase: acn, CTEST_13030.
11. cis-Aconitate <=> Citrate. Citrate <=> cis-Aconitate + H2O (R01325, EC 4.2.1.3). Catalysed by aconitate hydratase A / 2-methylisocitrate dehydratase: acn, CTEST_13030.
12. Citrate <=> (3S)-Citryl-CoA. Reaction R01322. No gene is listed for this step.
13. (3S)-Citryl-CoA <=> Oxaloacetate + Acetyl-CoA. Reaction R00354. No gene is listed for this step.

[Reaction sequence 6 (genes listed for only part of it)]
1. Phenylacetic acid <=> Phenylacetyl-CoA. ATP + Phenylacetic acid + CoA <=> AMP + Diphosphate + Phenylacetyl-CoA (R02539, EC 6.2.1.30). Catalysed by phenylacetate-CoA ligase: paaK (CTEST_12815).
2. Phenylacetyl-CoA <=> 2-(1,2-Epoxy-1,2-dihydrophenyl)acetyl-CoA. Phenylacetyl-CoA + Oxygen + NADPH + H+ <=> 2-(1,2-Epoxy-1,2-dihydrophenyl)acetyl-CoA + H2O + NADP+ (R09838, EC 1.14.13.149). Catalysed by ring-1,2-phenylacetyl-CoA epoxidase subunit PaaA: paaA (CTEST_12830); ring-1,2-phenylacetyl-CoA epoxidase subunit PaaB: CTEST_12835; ring-1,2-phenylacetyl-CoA epoxidase subunit PaaC: CTEST_12840; ring-1,2-phenylacetyl-CoA epoxidase subunit PaaD: paaJ (CTEST_12845); ring-1,2-phenylacetyl-CoA epoxidase subunit PaaE: CTEST_12850.
3. 2-(1,2-Epoxy-1,2-dihydrophenyl)acetyl-CoA <=> 2-Oxepin-2(3H)-ylideneacetyl-CoA. Reaction R09837. No gene is listed for this step.
4. 2-Oxepin-2(3H)-ylideneacetyl-CoA <=> 3-Oxo-5,6-dehydrosuberyl-CoA semialdehyde. 2-Oxepin-2(3H)-ylideneacetyl-CoA + H2O <=> 3-Oxo-5,6-dehydrosuberyl-CoA semialdehyde (R09836, EC 3.3.2.12). Catalysed by oxepin-CoA hydrolase / 3-oxo-5,6-dehydrosuberyl-CoA semialdehyde dehydrogenase: CTEST_12885.
5. 3-Oxo-5,6-dehydrosuberyl-CoA semialdehyde <=> 3-Oxo-5,6-dehydrosuberyl-CoA. 3-Oxo-5,6-dehydrosuberyl-CoA semialdehyde + NADP+ + H2O <=> 3-Oxo-5,6-dehydrosuberyl-CoA + NADPH + H+ (R09820, EC 1.2.1.91). Catalysed by oxepin-CoA hydrolase / 3-oxo-5,6-dehydrosuberyl-CoA semialdehyde dehydrogenase: CTEST_12885.
6. 3-Oxo-5,6-dehydrosuberyl-CoA <=> 5-Carboxy-2-pentenoyl-CoA. Reaction R09839. No gene is listed for this step.
7. 5-Carboxy-2-pentenoyl-CoA <=> (3S)-3-Hydroxyadipyl-CoA. Reaction R06942. No gene is listed for this step.
8. (3S)-3-Hydroxyadipyl-CoA <=> 3-Oxoadipyl-CoA. (3S)-3-Hydroxyadipyl-CoA + NAD+ <=> 3-Oxoadipyl-CoA + NADH + H+ (R06941, EC 1.1.1.157). Catalysed by 3-hydroxybutyryl-CoA dehydrogenase: CTEST_12870.
9. 3-Oxoadipyl-CoA <=> Succinyl-CoA. Reaction R00829. No gene is listed for this step.

[Reaction sequence 7 (genes listed for only part of it)]
1. Sulfate <=> Adenylyl sulfate. ATP + Sulfate <=> Diphosphate + Adenylyl sulfate (R00529, EC 2.7.7.4). Catalysed by sulfate adenylyltransferase subunit 1: CTEST_12155; sulfate adenylyltransferase subunit 2: mmcV (CTEST_12160).
2. Adenylyl sulfate <=> 3'-Phosphoadenylyl sulfate. Reaction R00509. No gene is listed for this step.
3. 3'-Phosphoadenylyl sulfate <=> Sulfite. Thioredoxin + 3'-Phosphoadenylyl sulfate <=> Thioredoxin disulfide + Sulfite + Adenosine 3',5'-bisphosphate (R02021, EC 1.8.4.8). Catalysed by phosphoadenosine phosphosulfate reductase: cysH (CTEST_12165).
4. Sulfite <=> Hydrogen sulfide. Hydrogen sulfide + 6 Oxidized ferredoxin + 3 H2O <=> Sulfite + 6 Reduced ferredoxin + 6 H+ (R00859, EC 1.8.7.1). Catalysed by sulfite reductase (ferredoxin): sir2 (CTEST_12175).

[Reaction sequence 8 (genes listed for only part of it)]
1. Nitrate <=> Nitrite. Nitrite + Acceptor + H2O <=> Nitrate + Reduced acceptor (R00798, EC 1.7.99.-). Catalysed by nitrate reductase / nitrite oxidoreductase, alpha subunit: narG (CTEST_05240); nitrate reductase / nitrite oxidoreductase, beta subunit: narH (CTEST_05235); nitrate reductase gamma subunit: CTEST_05225.
2. Nitrite <=> Nitric oxide. Nitric oxide + H2O + Ferricytochrome c <=> Nitrite + Ferrocytochrome c + H+ (R00783, EC 1.7.2.1). Catalysed by nitrite reductase (NO-forming): CTEST_05275. Alternatively: Nitric oxide + H2O + Oxidized azurin <=> Nitrite + Reduced azurin + H+ (R00785, EC 1.7.2.1). Catalysed by nitrite reductase (NO-forming): CTEST_05275.
3. Nitric oxide <=> Nitrous oxide. Reaction R00294. No gene is listed for this step.
4. Nitrous oxide <=> Nitrogen. Reaction R02804. No gene is listed for this step.

[Reaction sequence 9 (genes listed for only part of it)]
1. Catechol <=> cis,cis-Muconate. Reaction R00817. No gene is listed for this step.
2. cis,cis-Muconate <=> (S)-5-Oxo-2,5-dihydrofuran-2-acetate. Reaction R06989. No gene is listed for this step.
3. (S)-5-Oxo-2,5-dihydrofuran-2-acetate <=> 2-Oxo-2,3-dihydrofuran-5-acetate (R06990, EC 5.3.3.4). Catalysed by muconolactone D-isomerase: CTEST_05155.
4. 2-Oxo-2,3-dihydrofuran-5-acetate <=> 3-Oxoadipate. 2-Oxo-2,3-dihydrofuran-5-acetate + H2O <=> 3-Oxoadipate (R02991, EC 3.1.1.24). Catalysed by 3-oxoadipate enol-lactonase: CTEST_00110, CTEST_10000.

[Further reactions]
Acetyl-CoA <=> Malonyl-CoA. ATP + Acetyl-CoA + HCO3- <=> ADP + Orthophosphate + Malonyl-CoA (R00742, EC 6.4.1.2). Catalysed by acetyl-CoA/propionyl-CoA/long-chain acyl-CoA carboxylase, biotin carboxylase, biotin carboxyl carrier protein: CTEST_02500, CTEST_02810.
Propenoyl-CoA <=> Propanoyl-CoA. Propanoyl-CoA + NADP+ <=> Propenoyl-CoA + NADPH + H+ (R00919, EC 1.3.1.-). Catalysed by acrylyl-CoA reductase (NADPH): acuI (CTEST_12920).
Propanoyl-CoA <=> (S)-Methylmalonyl-CoA. ATP + Propanoyl-CoA + HCO3- <=> ADP + Orthophosphate + (S)-Methylmalonyl-CoA (R01859, EC 6.4.1.3). Catalysed by acetyl-CoA/propionyl-CoA/long-chain acyl-CoA carboxylase, biotin carboxylase, biotin carboxyl carrier protein: CTEST_02500, CTEST_02810; propionyl-CoA/long-chain acyl-CoA carboxylase carboxyl transferase subunit: CTEST_02845, CTEST_02850; acyl-CoA carboxylase epsilon subunit: CTEST_02840.
Acetoacetyl-CoA <=> Acetyl-CoA. 2 Acetyl-CoA <=> CoA + Acetoacetyl-CoA (R00238, EC 2.3.1.9). Catalysed by acetyl-CoA C-acetyltransferase: CTEST_00260, phbA (CTEST_09995).
Oxaloacetate + Acetyl-CoA <=> Citrate. Citrate + CoA <=> Acetyl-CoA + H2O + Oxaloacetate (R00351, EC 2.3.3.1, 2.3.3.5). Catalysed by citrate synthase: gltA (CTEST_03550); 2-methylcitrate synthase: prpC2.
Isocitrate <=> Oxalosuccinate. Isocitrate + NADP+ <=> Oxalosuccinate + NADPH + H+ (R01899, EC 1.1.1.42). Catalysed by isocitrate dehydrogenase: icd.
Oxalosuccinate <=> 2-Oxoglutarate. Oxalosuccinate <=> 2-Oxoglutarate + CO2 (R00268, EC 1.1.1.42). Catalysed by isocitrate dehydrogenase: icd.
2-Oxoglutarate <=> L-Glutamate. L-Glutamate + NADP+ + H2O <=> 2-Oxoglutarate + Ammonia + NADPH + H+ (R00248, EC 1.4.1.13, 1.4.1.3, 1.4.1.4). Catalysed by glutamate dehydrogenase (NAD(P)+): gdhA (CTEST_04090); glutamate dehydrogenase (NADP+): gdh (CTEST_08615); glutamate synthase (NADPH) large chain: gltB (CTEST_00705); glutamate synthase (NADPH) small chain: gltD (CTEST_00710).
5-Aminopentanoate <=> 5-Oxopentanoate. 5-Aminopentanoate + 2-Oxoglutarate <=> 5-Oxopentanoate + L-Glutamate (R02274, EC 2.6.1.48). Catalysed by 4-aminobutyrate aminotransferase / (S)-3-amino-2-methylpropionate transaminase / 5-aminovalerate transaminase: gabT (CTEST_03990).
5-Oxopentanoate <=> Glutarate. 5-Oxopentanoate + NAD+ + H2O <=> Glutarate + NADH + H+ (R02401, EC 1.2.1.20). Catalysed by succinate-semialdehyde dehydrogenase / glutarate-semialdehyde dehydrogenase: gabD2 (CTEST_00355), CTEST_03170, ssdA (CTEST_03970), CTEST_03985.
L-2-Aminoadipate 6-semialdehyde <=> L-2-Aminoadipate (R13037). Catalysed by L-aminoadipate-semialdehyde dehydrogenase: ALDH7A1 (CTEST_04085).
Glycine <=> L-Serine. 5,10-Methylenetetrahydrofolate + Glycine + H2O <=> Tetrahydrofolate + L-Serine (R00945, EC 2.1.2.1). Catalysed by glycine hydroxymethyltransferase: glyA (CTEST_04360).
D-Glycerate <=> 2-Phospho-D-glycerate. D-Glycerate + ATP <=> 2-Phospho-D-glycerate + ADP (R08572, EC 2.7.1.165). Catalysed by glycerate 2-kinase: CTEST_08620, CTEST_10325.
2-Phospho-D-glycerate <=> Phosphoenolpyruvate. 2-Phospho-D-glycerate <=> Phosphoenolpyruvate + H2O (R00658, EC 4.2.1.11). Catalysed by enolase 1/2/3: eno (CTEST_04245).
4-Methylbenzyl alcohol <=> p-Tolualdehyde. 4-Methylbenzyl alcohol + NAD+ <=> p-Tolualdehyde + NADH + H+ (R05282, EC 1.1.1.90). Catalysed by aryl-alcohol dehydrogenase: CTEST_02905.
2-Methylbenzyl alcohol <=> 2-Methylbenzaldehyde. 2-Methylbenzyl alcohol + NAD+ <=> 2-Methylbenzaldehyde + NADH + H+ (R05348, EC 1.1.1.90). Catalysed by aryl-alcohol dehydrogenase: CTEST_02905.
3-Methylbenzyl alcohol <=> 3-Methylbenzaldehyde. 3-Methylbenzyl alcohol + NAD+ <=> 3-Methylbenzaldehyde + NADH + H+ (R05347, EC 1.1.1.90). Catalysed by aryl-alcohol dehydrogenase: CTEST_02905.
Formate + Tetrahydrofolate <=> 10-Formyltetrahydrofolate. Tetrahydrofolate + Formate + ATP <=> ADP + Orthophosphate + 10-Formyltetrahydrofolate (R00943, EC 6.3.4.3). Catalysed by formate--tetrahydrofolate ligase: fhs (CTEST_06655).
10-Formyltetrahydrofolate <=> 5,10-Methenyltetrahydrofolate. 5,10-Methenyltetrahydrofolate + H2O <=> 10-Formyltetrahydrofolate + H+ (R01655, EC 3.5.4.9). Catalysed by methylenetetrahydrofolate dehydrogenase (NADP+) / methenyltetrahydrofolate cyclohydrolase: folD (CTEST_02615).
5,10-Methenyltetrahydrofolate <=> 5,10-Methylenetetrahydrofolate. 5,10-Methylenetetrahydrofolate + NADP+ <=> 5,10-Methenyltetrahydrofolate + NADPH (R01220, EC 1.5.1.5). Catalysed by methylenetetrahydrofolate dehydrogenase (NADP+) / methenyltetrahydrofolate cyclohydrolase: folD.
5,10-Methylenetetrahydrofolate <=> 5-Methyltetrahydrofolate. 5-Methyltetrahydrofolate + NAD+ <=> 5,10-Methylenetetrahydrofolate + NADH + H+ (R07168, EC 1.5.1.54). Catalysed by methylenetetrahydrofolate reductase (NADH): CTEST_00155.
(2R)-3-Sulfolactate <=> 3-Sulfopyruvate. (2R)-3-Sulfolactate + NAD+ <=> 3-Sulfopyruvate + NADH + H+ (R07136, EC 1.1.1.37). Catalysed by malate dehydrogenase: mdh.
L-Aspartate <=> 4-Phospho-L-aspartate. ATP + L-Aspartate <=> ADP + 4-Phospho-L-aspartate (R00480, EC 2.7.2.4). Catalysed by aspartate kinase: lysC (CTEST_01060).
4-Phospho-L-aspartate <=> L-Aspartate 4-semialdehyde. L-Aspartate 4-semialdehyde + Orthophosphate + NADP+ <=> 4-Phospho-L-aspartate + NADPH + H+ (R02291, EC 1.2.1.11). Catalysed by aspartate-semialdehyde dehydrogenase: asd (CTEST_01065).
2-Hydroxy-5-carboxymethylmuconate semialdehyde <=> 5-Carboxymethyl-2-hydroxymuconate. 2-Hydroxy-5-carboxymethylmuconate semialdehyde + NAD+ + H2O <=> 5-Carboxymethyl-2-hydroxymuconate + NADH + H+ (R04418, EC 1.2.1.60). Catalysed by 5-carboxymethyl-2-hydroxymuconic-semialdehyde dehydrogenase: hpaE (CTEST_00875).
3-Oxopropanoate <=> Acetyl-CoA. 3-Oxopropanoate + CoA + NAD+ <=> Acetyl-CoA + CO2 + NADH + H+ (R00705, EC 1.2.1.18, 1.2.1.27). Catalysed by malonate-semialdehyde dehydrogenase (acetylating) / methylmalonate-semialdehyde dehydrogenase: iolA (CTEST_03710).

The pathway described above: Microbial metabolism in diverse environments - Corynebacterium testudinoris
KEGG pathway cted01120
Class: Pathway map
